AGORA2 Staphylococcus aureus M1309: Reactions with no subsystem
Organism: Staphylococcus aureus M1309
13 reactions and 19 genes.

reaction | equation | compartment | EC | gene rule | PMID
ATPS4: ATP synthase (four protons for one ATP) | ADP [cytosol] + 4 H+ [extracellular space] + phosphate [cytosol] => ATP [cytosol] + H2O [cytosol] + 3 H+ [cytosol] | several | 3.6.3.14 | WWM_RS14505 and WWM_RS14490 and WWM_RS14500 and WWM_RS14510 and WWM_RS14495 and unknown genes | -
CYTBD: cytochrome oxidase bd (ubiquinol-8: 2 protons) | 2 H+ [cytosol] + 0.5 O2 [cytosol] + Ubiquinol-8 [cytosol] => H2O [cytosol] + 2 H+ [extracellular space] + Ubiquinone-8 [cytosol] | several | 1.10.3.14 | 1169274.3.931.peg or 1169274.3.932.peg | -
HYD1: hydrogenase (ubiquinone-8: 2 protons) | Hydrogen [cytosol] + 2 H+ [cytosol] + Ubiquinone-8 [cytosol] => 2 H+ [extracellular space] + Ubiquinol-8 [cytosol] | several | 1.12.99.6 | WWM_RS08830 and unknown genes | -
NADH5: NADH dehydrogenase (ubiquinone-8 ) | H+ + NADH + Ubiquinone-8 => NAD+ + Ubiquinol-8 | cytosol | 1.6.5.3 | (WWM_RS08115 or WWM_RS08100) or WWM_RS05970 | -
NO3R1: Nitrate reductase (Ubiquinol-8) | 2 H+ [cytosol] + Nitrate [cytosol] + Ubiquinol-8 [cytosol] => H2O [cytosol] + 2 H+ [extracellular space] + Nitrite [cytosol] + Ubiquinone-8 [cytosol] | several | 1.7.99.4 | 1169274.3.2350_3.peg or 1169274.3.2351_4.peg or 1169274.3.2352_2.peg or 1169274.3.2353_1.peg | -
CYOmq: Cytochrome oxidase, proton pump (Menaquinol) | 4 H+ [cytosol] + Menaquinol 8 [cytosol] + 0.5 O2 [cytosol] => H2O [cytosol] + 4 H+ [extracellular space] + Menaquinone 8 [cytosol] | several | 1.10.3.12 | 1169274.3.903_10.peg or 1169274.3.904_9.peg or 1169274.3.905_11.peg or 1169274.3.906_12.peg | -
NADH10: NADH dehydrogenase (menaquinone-8 & 0 protons) | H+ + Menaquinone 8 + NADH => Menaquinol 8 + NAD+ | cytosol | 1.6.5.3 | (WWM_RS08100 or WWM_RS08115) or WWM_RS05970 | -
CYTBD2: cytochrome oxidase bd (menaquinol-8: 2 protons) | 2 H+ [cytosol] + Menaquinol 8 [cytosol] + 0.5 O2 [cytosol] => H2O [cytosol] + 2 H+ [extracellular space] + Menaquinone 8 [cytosol] | several | 1.10.3.12 | 1169274.3.931.peg or 1169274.3.932.peg | -
bio1 | 0.0079397 10-Formyltetrahydrofolate + 0.0079397 2-Demethylmenaquinone 8 + 0.0079397 5-Methyltetrahydrofolate + 0.0079397 acyl carrier protein + 0.0018061 Peptidoglycan polymer (n subunits) + 0.0079397 Adenosylcobalamin + 0.0018061 Anteisoheptadecanoyllipoteichoic acid (n=24), linked, unsubstituted + 0.0018061 Anteisoheptadecanoyllipoteichoic acid (n=24), linked, N-acetyl-D-glucosamine + 0.0018061 Anteisoheptadecanoyllipoteichoic acid (n=24), linked, D-alanine substituted + 0.0018061 Anteisoheptadecanoyllipoteichoic acid (n=24), linked, glucose substituted + 0.26756 L-alanine + 0.0079397 S-Adenosyl-L-methionine + 0.1934 L-arginine + 0.14833 L-asparagine + 0.14833 L-aspartate + 41.2914 ATP + 0.0079397 calcium(2+) + 0.0079397 Chloride + 0.0085871 cardiolipin (tetraoctadecanoyl, n-C18:0) + 0.0085871 cardiolipin (14-methyl-hexadecanoyl, anteiso-C17) + 0.0085871 cardiolipin (15-methyl-hexadecanoyl, iso-C17) + 0.0079397 CoA + 0.0079397 Co2+ + 0.026124 CTP + 0.0079397 Cu2+ + 0.056954 L-cysteine + 0.018062 dATP + 0.008816 dCTP + 0.008816 dGTP + DNA replication + 0.018062 dTTP + 0.0079397 FAD + 0.0079397 Fe2+ + 0.0079397 Fe3+ + 0.261 L-glutamine + 0.261 L-glutamate + 0.40933 Glycine + 0.0018061 glycerol teichoic acid (n=45), linked, unsubstituted + 0.0018061 glycerol teichoic acid (n=45), linked, D-ala substituted + 0.0018061 glycerol teichoic acid (n=45), linked, glucose substituted + 0.0079397 Reduced glutathione + 0.042403 GTP + 41.257 H+ + 0.081948 L-histidine + 0.0018061 Isoheptadecanoyllipoteichoic acid (n=24), linked, unsubstituted + 0.0018061 Isoheptadecanoyllipoteichoic acid (n=24), linked, N-acetyl-D-glucosamine + 0.0018061 Isoheptadecanoyllipoteichoic acid (n=24), linked, D-alanine substituted + 0.0018061 Isoheptadecanoyllipoteichoic acid (n=24), linked, glucose substituted + 0.27043 L-isoleucine + 0.0079397 potassium + 0.34746 L-leucine + 0.3237 L-lysine + 0.1135 L-methionine + 0.0079397 magnesium + 0.0079397 Mn2+ + 0.0079397 Menaquinone 8 + 0.0079397 NAD+ + 0.0079397 NADP+ + 0.0085871 phosphatidylethanolamine (dioctadecanoyl, n-C18:0) + 0.0085871 Phosphatidylethanolamine (14-methyl-hexadecanoyl, anteiso-C17) + 0.0085871 Phosphatidylethanolamine (15-methyl-hexadecanoyl, iso-C17) + 0.0085871 Phosphatidylglycerol (dioctadecanoyl, n-C18:0) + 0.0085871 Phosphatidylglycerol (14-methyl-hexadecanoyl, anteiso-C17) + 0.0085871 Phosphatidylglycerol (15-methyl-hexadecanoyl, iso-C17) + 0.17619 L-phenylalanine + 0.0079397 Protoheme + 0.16103 L-proline + Protein biosynthesis + 0.0079397 Putrescine + 0.0079397 Pyridoxal 5-phosphate + 0.0079397 Ubiquinone-8 + 0.0079397 Riboflavin + RNA transcription + 0.21675 L-serine + 0.0079397 Siroheme + 0.0079397 sulfate + 0.0079397 Spermidine + 0.0018061 Stearoyllipoteichoic acid (n=24), linked, unsubstituted + 0.0018061 Stearoyllipoteichoic acid (n=24), linked, N-acetyl-D-glucosamine + 0.0018061 Stearoyllipoteichoic acid (n=24), linked, D-alanine substituted + 0.0018061 Stearoyllipoteichoic acid (n=24), linked, glucose substituted + 0.0018061 minor teichoic acid (acetylgalactosamine glucose phosphate, n=30) + 0.001806 teichuronic acid (GlcA + GalNac, 45 repeating unit) + 0.0079397 5,6,7,8-Tetrahydrofolate + 0.0079397 Thiamine diphosphate + 0.18684 L-threonine + 0.054496 L-tryptophan + 0.11104 L-tyrosine + 0.0018061 Undecaprenyl diphosphate + 0.001806 UDP-D-glucuronate + 0.028225 UTP + 0.30772 L-valine + 0.0079397 Zinc => 0.0072242 Peptidoglycan polymer (n-1 subunits) + 41.257 ADP + 0.0079397 apoprotein + Produced biomass + 0.0079397 Cobinamide + 0.0079397 5,6-Dimethylbenzimidazole + 45.354 H2O + 41.2491 phosphate + 0.1849 Diphosphate | cytosol | - | - | -
NO3R2: Nitrate reductase (Menaquinol-8) | 2 H+ [cytosol] + Menaquinol 8 [cytosol] + Nitrate [cytosol] => H2O [cytosol] + 2 H+ [extracellular space] + Menaquinone 8 [cytosol] + Nitrite [cytosol] | several | 1.7.99.4 | 1169274.3.2350_3.peg or 1169274.3.2351_4.peg or 1169274.3.2352_2.peg or 1169274.3.2353_1.peg | -
TMAOR1: Trimethylamine N-oxide reductase (menaquinol 8) | H+ + Menaquinol 8 + Trimethylamine N-oxide => H2O + Menaquinone 8 + trimethylamine | cytosol | 1.6.6.9 | - | -
NADH9: NADH dehydrogenase (demethylmenaquinone-8 & 0 protons) | 2-Demethylmenaquinone 8 + H+ + NADH => 2-Demethylmenaquinol 8 + NAD+ | cytosol | 1.6.5.3 | (WWM_RS08115 or WWM_RS08100) or WWM_RS05970 | -
TMAOR2: Trimethylamine N-oxide reductase (demethylmenaquinol 8) | 2-Demethylmenaquinol 8 + H+ + Trimethylamine N-oxide => 2-Demethylmenaquinone 8 + H2O + trimethylamine | cytosol | 1.6.6.9 | - | -